Glycine, serine and threonine metabolism in an organism or community that the file does not name
Subsystem of SRR9206496.asm1 (Gibbons-Lab/2021_microbiome_course_data), a genome-scale metabolic model of an organism or community that the file does not name. It holds 6 reactions and 9 genes.
The model file names no subsystems; reactions are grouped by the subsystem or pathway that their identifiers have in BiGG, VMH, KEGG or MetaCyc, so a group may be only a fragment of its pathway.

- Choline + NADP+ -> Betaine aldehyde + H+ + NADPH in the cytosol. CHOLD3, encoded by k141_128_214.
- Glycine + H+ + Lipoylprotein S2X -> S Aminomethyldihydrolipoylprotein CH6NS2X + CO2 in the cytosol. Glycine-cleavage complex (EC 1.4.4.2), encoded by k141_29_129 or (k141_149_6 and k141_29_129) or (k141_101_72 and k141_29_129 and k141_37_4).
- 2-Oxobutanoate + CoA + NAD+ -> CO2 + NADH + Propanoyl-CoA in the cytosol. 2-Oxobutanoate dehydrogenase, cytosolic, encoded by (k141_101_72 and k141_35_29) or (k141_1_178 and k141_35_29).
- L-Serine -> 2-aminoprop-2-enoate + H2O + H+ in the cytosol. SERDA, encoded by k141_33_20.
- 2-aminoprop-2-enoate + H2O + H+ -> Ammonium + Pyruvate in the cytosol. APDH, no gene assigned.
- L-Serine <-> D-Serine in the cytosol. Serine racemase (EC 5.1.1.10, 5.1.1.18), encoded by k141_103_40.